One subsystem of Ylipolytica (BioSystemsUM/merlinv4_paper), a genome-scale metabolic model of Yarrowia lipolytica CLIB122: 11 reactions and 12 genes.

1. Aminobutyraldehyde dehydrogenase mitochondrial, EC 1.2.1.-, 1.2.1.19, 1.2.1.3
   4_Aminobutanal + H2O + NAD+ => 2 H + 4_Aminobutanoate + Nicotinamide adenine dinucleotide reduced  (mitochondrion)
   Genes: YALI0C03025g

2. N acetylputrescine oxygen oxireductase deaminating, EC 1.4.3.4
   H2O + O2 + N_Acetylputrescine => Ammonium + Hydrogen_peroxide + N4_Acetylaminobutanal  (cytoplasm)

3. glutathione peridoxase
   Hydrogen_peroxide + 2 Reduced_glutathione <=> 2 H2O + Oxidized_glutathione  (cytoplasm)
   Genes: YALI0E02310g

4. glutathione oxidoreductase
   H + Nicotinamide adenine dinucleotide phosphate reduced + Oxidized_glutathione => NADP+ + 2 Reduced_glutathione  (cytoplasm)
   Genes: YALI0E18029g

5. g glutamyltransferase, EC 2.3.2.2
   L_Alanine + Reduced_glutathione => Cys_Gly + 5 L Glutamyl L alanine  (cytoplasm)
   Genes: YALI0C11363g and YALI0C20669g

6. N4 AcetylaminobutanalNAD oxidoreductase, EC 1.2.1.3
   H2O + NAD+ + N4_Acetylaminobutanal => 2 H + Nicotinamide adenine dinucleotide reduced + 4_Acetamidobutanoate  (cytoplasm)
   Genes: YALI0B01298g and YALI0C03025g and YALI0E00264g and YALI0F23793g

7. 4 acetamidobutyrate deacetylase, EC 3.5.1.63
   H2O + 4_Acetamidobutanoate => 4_Aminobutanoate + Acetate  (cytoplasm)

8. nitrilase, EC 3.5.5.1
   2 H2O + alpha_Aminopropiononitrile => L_Alanine + Ammonium  (cytoplasm)
   Genes: (YALI0B07359g) or (YALI0F29139g)

9. nitrilase, EC 3.5.5.1
   2 H2O + gamma Amino gamma cyanobutanoate => L_Glutamate + Ammonium  (cytoplasm)
   Genes: (YALI0B07359g) or (YALI0F29139g)

10. gamma glutamylcysteine synthetase, EC 6.3.2.2
   ATP + L_Glutamate + L_Cysteine => H + Phosphate + ADP + gamma L Glutamyl L cysteine  (cytoplasm)
   Genes: YALI0E30129g

11. glutathione synthetase, EC 6.3.2.3
   ATP + Glycine + gamma L Glutamyl L cysteine => H + Phosphate + ADP + Reduced_glutathione  (cytoplasm)
   Genes: YALI0C17831g

Subsystem: Other Amino Acid Metabolism